Cardiolipin Biosynthesis CL(20:3(8Z,11Z,14Z)/20:4(5Z,8Z,11Z,14Z)/20:4(8Z,11Z,14Z,17Z)/20:4(8Z,11Z,14Z,17Z)) (SMP0086708, PW087727)

Organism: Caenorhabditis elegans
Category: Metabolite Pathway / Metabolic

Description:
Cardiolipin (CL) is an important component of the inner mitochondrial membrane where it constitutes about 20% of the total lipid composition. It is essential for the optimal function of numerous enzymes that are involved in mitochondrial energy metabolism (Wikipedia). Cardiolipin biosynthesis occurs mainly in the mitochondria, but there also exists an alternative synthesis route for CDP-diacylglycerol that takes place in the endoplasmic reticulum. This second route may supplement this pathway. All membrane-localized enzymes are coloured dark green in the image. First, dihydroxyacetone phosphate (or glycerone phosphate) from glycolysis is used by the cytosolic enzyme glycerol-3-phosphate dehydrogenase [NAD(+)] to synthesize sn-glycerol 3-phosphate. Second, the mitochondrial outer membrane enzyme glycerol-3-phosphate acyltransferase esterifies an acyl-group to the sn-1 position of sn-glycerol 3-phosphate to form 1-acyl-sn-glycerol 3-phosphate (lysophosphatidic acid or LPA). Third, the enzyme 1-acyl-sn-glycerol-3-phosphate acyltransferase converts LPA into phosphatidic acid (PA or 1,2-diacyl-sn-glycerol 3-phosphate) by esterifying an acyl-group to the sn-2 position of the glycerol backbone. PA is then transferred to the inner mitochondrial membrane to continue cardiolipin synthesis. Fourth, magnesium-dependent phosphatidate cytidylyltransferase catalyzes the conversion of PA into CDP-diacylglycerol. Fifth, CDP-diacylglycerol--glycerol-3-phosphate 3-phosphatidyltransferase synthesizes phosphatidylglycerophosphate (PGP). Sixth, phosphatidylglycerophosphatase and protein-tyrosine phosphatase dephosphorylates PGP to form phosphatidylglycerol (PG). Last, cardiolipin synthase catalyzes the synthesis of cardiolipin by transferring a phosphatidyl group from a second CDP-diacylglycerol to PG.

Proteins:
Probable glycerol-3-phosphate dehydrogenase 2 (gpdh-2, P34517); Probable cardiolipin synthase (CMP-forming) (crls-1, O01916); Uncharacterized protein (F13D11.3, Q19388); CDP-diacylglycerol--glycerol-3-phosphate 3-phosphatidyltransferase (pgs-1, Q9BL79); Phosphatidate cytidylyltransferase (cdgs-1, P53439); Putative 1-acyl-sn-glycerol-3-phosphate acyltransferase acl-1 (acl-1, Q93841); Probable glycerol-3-phosphate acyltransferase, mitochondrial (acl-6, Q22949)

Metabolites:
Arachidonyl-CoA; CDP-DG(20:3(8Z,11Z,14Z)/20:4(5Z,8Z,11Z,14Z)); CDP-DG(20:4(8Z,11Z,14Z,17Z)/20:4(8Z,11Z,14Z,17Z)); CL(20:3(8Z,11Z,14Z)/20:4(5Z,8Z,11Z,14Z)/20:4(8Z,11Z,14Z,17Z)/20:4(8Z,11Z,14Z,17Z)); Coenzyme A; Cytidine monophosphate; Cytidine triphosphate; Dihomo-gamma-Linolenoyl-CoA; Dihydroxyacetone phosphate; Glycerol 3-phosphate; Hydrogen Ion; LPA(20:3(8Z,11Z,14Z)/0:0); NAD; NADH; PA(20:3(8Z,11Z,14Z)/20:4(5Z,8Z,11Z,14Z)); PG(20:3(8Z,11Z,14Z)/20:4(5Z,8Z,11Z,14Z)); PGP(20:3(8Z,11Z,14Z)/20:4(5Z,8Z,11Z,14Z)); Phosphate; Pyrophosphate; Water

Reactions and transport:
1. NADH + Dihydroxyacetone phosphate + Hydrogen Ion => NAD + Glycerol 3-phosphate; catalysed by Glycerol-3-phosphate dehydrogenase [NAD(+)], cytoplasmic (gpdh-2)
2. Dihomo-gamma-Linolenoyl-CoA + Glycerol 3-phosphate => Coenzyme A + LPA(20:3(8Z,11Z,14Z)/0:0); catalysed by Probable glycerol-3-phosphate acyltransferase, mitochondrial (acl-6)
3. Arachidonyl-CoA + LPA(20:3(8Z,11Z,14Z)/0:0) => Coenzyme A + PA(20:3(8Z,11Z,14Z)/20:4(5Z,8Z,11Z,14Z)); catalysed by Putative 1-acyl-sn-glycerol-3-phosphate acyltransferase acl-1 (acl-1)
4. Transport: PA(20:3(8Z,11Z,14Z)/20:4(5Z,8Z,11Z,14Z)) [Mitochondrial Outer Membrane] => PA(20:3(8Z,11Z,14Z)/20:4(5Z,8Z,11Z,14Z)) [Mitochondrial Inner Membrane]
5. PA(20:3(8Z,11Z,14Z)/20:4(5Z,8Z,11Z,14Z)) + Cytidine triphosphate => CDP-DG(20:3(8Z,11Z,14Z)/20:4(5Z,8Z,11Z,14Z)) + Pyrophosphate; catalysed by Phosphatidate cytidylyltransferase (cdgs-1); EC 2.7.7.41
6. CDP-DG(20:3(8Z,11Z,14Z)/20:4(5Z,8Z,11Z,14Z)) + Glycerol 3-phosphate => Cytidine monophosphate + PGP(20:3(8Z,11Z,14Z)/20:4(5Z,8Z,11Z,14Z)); catalysed by CDP-diacylglycerol--glycerol-3-phosphate 3-phosphatidyltransferase (pgs-1); EC 2.7.8.5
7. PGP(20:3(8Z,11Z,14Z)/20:4(5Z,8Z,11Z,14Z)) + Water => Phosphate + PG(20:3(8Z,11Z,14Z)/20:4(5Z,8Z,11Z,14Z)); catalysed by Uncharacterized protein (F13D11.3)
8. CDP-DG(20:4(8Z,11Z,14Z,17Z)/20:4(8Z,11Z,14Z,17Z)) + PG(20:3(8Z,11Z,14Z)/20:4(5Z,8Z,11Z,14Z)) => Cytidine monophosphate + CL(20:3(8Z,11Z,14Z)/20:4(5Z,8Z,11Z,14Z)/20:4(8Z,11Z,14Z,17Z)/20:4(8Z,11Z,14Z,17Z)); catalysed by Probable cardiolipin synthase (CMP-forming) (crls-1)

Linked pathways:
Glycolysis via Dihydroxyacetone phosphate

References:
PMID 22409430, PMID 28978773, PMID 26121959, PMID 7906398, PMID 9851916, PMID 24449268